Cardiolipin Biosynthesis CL(i-16:0/17:0/i-24:0/a-25:0) (SMP0318175)

Organism: Mus musculus
Category: Metabolite Pathway / Metabolic

Summary
Cardiolipin (CL) is an important component of the inner mitochondrial membrane where it constitutes about 20% of the total lipid composition. It is essential for the optimal function of numerous enzymes that are involved in mitochondrial energy metabolism (Wikipedia). Cardiolipin biosynthesis occurs mainly in the mitochondria, but there also exists an alternative synthesis route for CDP-diacylglycerol that takes place in the endoplasmic reticulum. This second route may supplement this pathway. All membrane-localized enzymes are coloured dark green in the image. First, dihydroxyacetone phosphate (or glycerone phosphate) from glycolysis is used by the cytosolic enzyme glycerol-3-phosphate dehydrogenase [NAD(+)] to synthesize sn-glycerol 3-phosphate. Second, the mitochondrial outer membrane enzyme glycerol-3-phosphate acyltransferase esterifies an acyl-group to the sn-1 position of sn-glycerol 3-phosphate to form 1-acyl-sn-glycerol 3-phosphate (lysophosphatidic acid or LPA). Third, the enzyme 1-acyl-sn-glycerol-3-phosphate acyltransferase converts LPA into phosphatidic acid (PA or 1,2-diacyl-sn-glycerol 3-phosphate) by esterifying an acyl-group to the sn-2 position of the glycerol backbone. PA is then transferred to the inner mitochondrial membrane to continue cardiolipin synthesis. Fourth, magnesium-dependent phosphatidate cytidylyltransferase catalyzes the conversion of PA into CDP-diacylglycerol. Fifth, CDP-diacylglycerol--glycerol-3-phosphate 3-phosphatidyltransferase synthesizes phosphatidylglycerophosphate (PGP). Sixth, phosphatidylglycerophosphatase and protein-tyrosine phosphatase dephosphorylates PGP to form phosphatidylglycerol (PG). Last, cardiolipin synthase catalyzes the synthesis of cardiolipin by transferring a phosphatidyl group from a second CDP-diacylglycerol to PG. It requires a divalent metal cation cofactor.

Reactions among these elements
1. Dihydroxyacetone phosphate + NADH => Glycerol 3-phosphate + NAD; catalysed by Glycerol-3-phosphate dehydrogenase [NAD(+)], cytoplasmic (Gpd1)

Proteins
Glycerol-3-phosphate dehydrogenase [NAD(+)], cytoplasmic (Gpd1, P13707); Glycerol-3-phosphate dehydrogenase [NAD(+)], cytoplasmic (Gpd1, Q5DTS5); 1-Acyl-sn-glycerol-3-phosphate acyltransferase epsilon (Agpat5, Q9D1E8); 1-acyl-sn-glycerol-3-phosphate acyltransferase epsilon (Agpat5, Q8CGN6); Phosphatidate cytidylyltransferase 2 (Cds2, Q99L43); Phosphatidate cytidylyltransferase 2 (Cds2, Q6NSU1); CDP-diacylglycerol--glycerol-3-phosphate 3-phosphatidyltransferase, mitochondrial (Pgs1, Q8BHF7); CDP-diacylglycerol--glycerol-3-phosphate 3-phosphatidyltransferase, mitochondrial (Pgs1, Q8R4R7); Phosphatidylglycerophosphatase and protein-tyrosine phosphatase 1 (Ptpmt1, Q66GT5); Phosphatidylglycerophosphatase and protein-tyrosine phosphatase 1 (Ptpmt1, Q9D622); Glycerol-3-phosphate acyltransferase; Cardiolipin synthase

Genes in the diagram
Gpam, Crls1

Metabolites
CDP-DG(i-24:0/a-25:0); Coenzyme A; Cytidine monophosphate; Cytidine triphosphate; Dihydroxyacetone phosphate; Glycerol 3-phosphate; Heptadecanoyl-CoA; Hydrogen Ion; Isohexadecanoyl-CoA; NAD; NADH; PG(16:0/16:0); Phosphate; Pyrophosphate; Water

References
PMID 3027100, PMID 3755721, PMID 3015943, PMID 1721057, PMID 16682971, PMID 16141072